Cardiolipin Biosynthesis CL(a-13:0/a-25:0/a-25:0/18:2(9Z,11Z)) (SMP0045024, PW045928)

Organism: Homo sapiens
Category: Disease

Description
Cardiolipin (CL) is an important component of the inner mitochondrial membrane where it constitutes about 20% of the total lipid composition. It is essential for the optimal function of numerous enzymes that are involved in mitochondrial energy metabolism. (Wikipedia) Cardiolipin biosynthesis occurs mainly in the mitochondria, but there also exists an alternative synthesis route for CDP-diacylglycerol that takes place in the endoplasmic reticulum. This second route may supplement this pathway. All membrane-localized enzymes are coloured dark green in the image. First, dihydroxyacetone phosphate (or glycerone phosphate) from glycolysis is used by the cytosolic enzyme glycerol-3-phosphate dehydrogenase [NAD(+)] to synthesize sn-glycerol 3-phosphate. Second, the mitochondrial outer membrane enzyme glycerol-3-phosphate acyltransferase esterifies an acyl-group to the sn-1 position of sn-glycerol 3-phosphate to form 1-acyl-sn-glycerol 3-phosphate (lysophosphatidic acid or LPA). Third, the enzyme 1-acyl-sn-glycerol-3-phosphate acyltransferase converts LPA into phosphatidic acid (PA or 1,2-diacyl-sn-glycerol 3-phosphate) by esterifying an acyl-group to the sn-2 position of the glycerol backbone. PA is then transferred to the inner mitochondrial membrane to continue cardiolipin synthesis. Fourth, magnesium-dependent phosphatidate cytidylyltransferase catalyzes the conversion of PA into CDP-diacylglycerol. Fifth, CDP-diacylglycerol--glycerol-3-phosphate 3-phosphatidyltransferase synthesizes phosphatidylglycerophosphate (PGP). Sixth, phosphatidylglycerophosphatase and protein-tyrosine phosphatase dephosphorylates PGP to form phosphatidylglycerol (PG). Last, cardiolipin synthase catalyzes the synthesis of cardiolipin by transferring a phosphatidyl group from a second CDP-diacylglycerol to PG. It requires a divalent metal cation cofactor. Newly synthesized cardiolipins undergo remodeling, a process carried out by the enzyme tafazzin. A mutated tafazzin gene disrupts this post-synthetic remodeling and causes Barth syndrome (BTHS), an X-linked human disease (PMID: 16973164). BTHS patients seem to lack acyl specificity and consequently, many potential cardiolipin species can exist (PMID: 16226238).

Steps
1. NADH + Dihydroxyacetone phosphate + Hydrogen Ion => NAD + Glycerol 3-phosphate; catalyst: Glycerol-3-phosphate dehydrogenase [NAD(+)], cytoplasmic (GPD1)
2. Anteisotridecanoyl-CoA + Glycerol 3-phosphate => Coenzyme A + LPA(a-13:0/0:0); catalyst: Glycerol-3-phosphate acyltransferase 1, mitochondrial (GPAM)
3. Anteisopentacosanoyl-CoA + LPA(a-13:0/0:0) => Coenzyme A + PA(a-13:0/a-25:0); catalyst: 1-acyl-sn-glycerol-3-phosphate acyltransferase epsilon (AGPAT5)
4. Cytidine triphosphate + PA(a-13:0/a-25:0) => CDP-DG(a-13:0/a-25:0) + Pyrophosphate; catalyst: Phosphatidate cytidylyltransferase 2 (CDS2); EC 2.7.7.41
5. CDP-DG(a-13:0/a-25:0) + Glycerol 3-phosphate => PGP(a-13:0/a-25:0) + Cytidine monophosphate; catalyst: CDP-diacylglycerol--glycerol-3-phosphate 3-phosphatidyltransferase, mitochondrial (PGS1); EC 2.7.8.5
6. PGP(a-13:0/a-25:0) + Water => PG(a-13:0/a-25:0) + Phosphate; catalyst: Phosphatidylglycerophosphatase and protein-tyrosine phosphatase 1 (PTPMT1)
7. CDP-DG(a-25:0/18:2(9Z,11Z)) + PG(a-13:0/a-25:0) => Cytidine monophosphate + CL(a-13:0/a-25:0/a-25:0/18:2(9Z,11Z)); catalyst: Cardiolipin synthase (CRLS1)

Linked pathways
Glycolysis via Dihydroxyacetone phosphate

Proteins
Phosphatidate cytidylyltransferase 2 (CDS2, O95674); Cardiolipin synthase (CRLS1, Q9UJA2); CDP-diacylglycerol--glycerol-3-phosphate 3-phosphatidyltransferase, mitochondrial (PGS1, Q32NB8); Glycerol-3-phosphate acyltransferase 1, mitochondrial (GPAM, Q9HCL2); Glycerol-3-phosphate dehydrogenase [NAD(+)], cytoplasmic (GPD1, P21695); Phosphatidylglycerophosphatase and protein-tyrosine phosphatase 1 (PTPMT1, Q8WUK0); 1-acyl-sn-glycerol-3-phosphate acyltransferase epsilon (AGPAT5, Q9NUQ2)

Metabolites
Anteisopentacosanoyl-CoA; Anteisotridecanoyl-CoA; CDP-DG(a-13:0/a-25:0); CDP-DG(a-25:0/18:2(9Z,11Z)); CL(a-13:0/a-25:0/a-25:0/18:2(9Z,11Z)); Coenzyme A; Cytidine monophosphate; Cytidine triphosphate; Dihydroxyacetone phosphate; Glycerol 3-phosphate; Hydrogen Ion; LPA(a-13:0/0:0); NAD; NADH; PA(a-13:0/a-25:0); PG(a-13:0/a-25:0); PGP(a-13:0/a-25:0); Phosphate; Pyrophosphate; Water

References
PMID 16678169, PMID 21173190, PMID 22409430, PMID 18238778, PMID 16460752, PMID 24549054, PMID 7772607, PMID 14702039, PMID 17974005